model_Cauris2020 (icakin/Candidas): Cysteine and methionine metabolism
Organism: an organism or community that the file does not name
49 reactions and 56 genes.

1. L-Serine <=> Dehydroalanine + H2O (R00590__pero), EC 4.3.1.17
   C00065_L-Serine <-> C02218_Dehydroalanine + C00001  (peroxisome)
   Genes: XP_025341535.1 or XP_025342032.1

2. (2R)-3-Sulfolactate + NAD+ <=> 3-Sulfopyruvate + NADH + H+ (R07136__cyto), EC 1.1.1.37, 1.1.1.337
   C11537_(2R)-3-Sulfolactate + C00003_NAD+ <-> C00004_NADH + C05528_3-Sulfopyruvate + C00080_H+  (cytoplasmic)
   Genes: XP_025339631.1

3. 3-Phospho-D-glycerate + NAD+ <=> 3-Phosphonooxypyruvate + NADH + H+ (R01513__cyto), EC 1.1.1.95
   C00003_NAD+ + C00197_3-Phospho-D-glycerate <-> C03232_3-Phosphonooxypyruvate + C00004_NADH + C00080_H+  (cytoplasmic)
   Genes: XP_025342378.1

4. O-Acetyl-L-homoserine + Thiosulfate + Thioredoxin + H+ => L-Homocysteine + Sulfite + Thioredoxin disulfide + Acetate (R02026__cyto)
   C00320_Thiosulfate + C00342_Thioredoxin + C00080_H+ + C01077_O-Acetyl-L-homoserine -> C00155_L-Homocysteine + C00094_Sulfite + C00033_Acetate + C00343_Thioredoxin disulfide  (cytoplasmic)
   Genes: XP_025340376.1 or XP_025340642.1

5. O-Acetyl-L-homoserine + L-Cysteine <=> L-Cystathionine + Acetate (R03217__cyto), EC 2.5.1.48
   C00097_L-Cysteine + C01077_O-Acetyl-L-homoserine <-> C02291_L-Cystathionine + C00033_Acetate  (cytoplasmic)
   Genes: XP_025340376.1

6. L-Serine + L-Homocysteine <=> L-Cystathionine + H2O (R01290__cyto), EC 4.2.1.22
   C00155_L-Homocysteine + C00065_L-Serine <-> C02291_L-Cystathionine + C00001  (cytoplasmic)
   Genes: XP_025344688.1

7. ATP + H2O + L-Methionine => Orthophosphate + Diphosphate + S-Adenosyl-L-methionine (R00177__cyto), EC 2.5.1.6
   C00002_ATP + C00001 + C00073_L-Methionine -> C00009_Orthophosphate + C00019_S-Adenosyl-L-methionine + C00013_Diphosphate  (cytoplasmic)
   Genes: XP_025344315.1

8. 2,3-Diketo-5-methylthiopentyl-1-phosphate + H2O <=> 1,2-Dihydroxy-5-(methylthio)pent-1-en-3-one + Orthophosphate (R07395__cyto), EC 3.1.3.77
   C15650_2,3-Diketo-5-methylthiopentyl-1-phosphate + C00001 <-> C15606_1,2-Dihydroxy-5-(methylthio)pent-1-en-3-one + C00009_Orthophosphate  (cytoplasmic)
   Genes: XP_025344459.1

9. 5'-Methylthioadenosine + Orthophosphate <=> Adenine + S-Methyl-5-thio-D-ribose 1-phosphate (R01402__cyto), EC 2.4.2.28
   C00009_Orthophosphate + C00170_5'-Methylthioadenosine <-> C04188_S-Methyl-5-thio-D-ribose 1-phosphate + C00147_Adenine  (cytoplasmic)
   Genes: XP_025340851.1

10. S-Methyl-5-thio-D-ribose 1-phosphate <=> S-Methyl-5-thio-D-ribulose 1-phosphate (R04420__cyto), EC 5.3.1.23
   C04188_S-Methyl-5-thio-D-ribose 1-phosphate <-> C04582_S-Methyl-5-thio-D-ribulose 1-phosphate  (cytoplasmic)
   Genes: XP_025341333.1

11. S-Methyl-5-thio-D-ribulose 1-phosphate => 2,3-Diketo-5-methylthiopentyl-1-phosphate + H2O (R07392__cyto), EC 4.2.1.109
   C04582_S-Methyl-5-thio-D-ribulose 1-phosphate -> C15650_2,3-Diketo-5-methylthiopentyl-1-phosphate + C00001  (cytoplasmic)
   Genes: XP_025340838.1

12. 2-Hydroxy-3-keto-5-methylthiopentenyl-1-phosphate + H2O => 1,2-Dihydroxy-5-(methylthio)pent-1-en-3-one + Orthophosphate (R07394__cyto), EC 3.1.3.87, 3.1.3.77
   C15651_2-Hydroxy-3-keto-5-methylthiopentenyl-1-phosphate + C00001 -> C15606_1,2-Dihydroxy-5-(methylthio)pent-1-en-3-one + C00009_Orthophosphate  (cytoplasmic)
   Genes: XP_025341302.1

13. ATP + gamma-L-Glutamyl-L-2-aminobutyrate + Glycine <=> ADP + Orthophosphate + Ophthalmate (R10994__cyto), EC 6.3.2.3
   C00037_Glycine + C00002_ATP + C21015_gamma-L-Glutamyl-L-2-aminobutyrate <-> C00008_ADP + C21016_Ophthalmate + C00009_Orthophosphate  (cytoplasmic)
   Genes: XP_025340184.1

14. ATP + L-Glutamate + (S)-2-Aminobutanoate <=> ADP + Orthophosphate + gamma-L-Glutamyl-L-2-aminobutyrate (R10993__cyto), EC 6.3.2.2
   C02356_(S)-2-Aminobutanoate + C00002_ATP + C00025_L-Glutamate <-> C00008_ADP + C00009_Orthophosphate + C21015_gamma-L-Glutamyl-L-2-aminobutyrate  (cytoplasmic)
   Genes: XP_025343215.1

15. 1,2-Dihydroxy-5-(methylthio)pent-1-en-3-one + Oxygen => 4-Methylthio-2-oxobutanoic acid + Formate (R07364__cyto), EC 1.13.11.54
   C15606_1,2-Dihydroxy-5-(methylthio)pent-1-en-3-one + C00007_Oxygen -> C00058_Formate + C01180_4-Methylthio-2-oxobutanoic acid  (cytoplasmic)
   Genes: XP_025342620.1

16. 4-Methylthio-2-oxobutanoic acid + L-Glutamate <=> L-Methionine + 2-Oxoglutarate (R07396__cyto), EC 2.6.1.57, 2.6.1.5
   C01180_4-Methylthio-2-oxobutanoic acid + C00025_L-Glutamate <-> C00026_2-Oxoglutarate + C00073_L-Methionine  (cytoplasmic)
   Genes: XP_025340820.1

17. L-Cysteine + 2-Oxoglutarate <=> Mercaptopyruvate + Glutamate (R00896__cyto), EC 2.6.1.1
   C00097_L-Cysteine + C00026_2-Oxoglutarate <-> C00302_Glutamate + C00957_Mercaptopyruvate  (cytoplasmic)

18. L-Cysteine + 2-Oxoglutarate <=> Mercaptopyruvate + L-Glutamate (R00895__cyto), EC 2.6.1.1, 2.6.1.3
   C00097_L-Cysteine + C00026_2-Oxoglutarate <-> C00957_Mercaptopyruvate + C00025_L-Glutamate  (cytoplasmic)

19. O-Phospho-L-serine + 2-Oxoglutarate <=> 3-Phosphonooxypyruvate + L-Glutamate (R04173__cyto), EC 2.6.1.52
   C01005_O-Phospho-L-serine + C00026_2-Oxoglutarate <-> C03232_3-Phosphonooxypyruvate + C00025_L-Glutamate  (cytoplasmic)
   Genes: XP_025340322.1

20. L-Cysteate + 2-Oxoglutarate <=> 3-Sulfopyruvate + L-Glutamate (R02433__cyto), EC 2.6.1.1
   C00026_2-Oxoglutarate + C00506_L-Cysteate <-> C05528_3-Sulfopyruvate + C00025_L-Glutamate  (cytoplasmic)

21. 3-Sulfino-L-alanine + 2-Oxoglutarate <=> 3-Sulfinylpyruvate + L-Glutamate (R02619__cyto), EC 2.6.1.1
   C00606_3-Sulfino-L-alanine + C00026_2-Oxoglutarate <-> C00025_L-Glutamate + C05527_3-Sulfinylpyruvate  (cytoplasmic)

22. (S)-2-Aminobutanoate + 2-Oxoglutarate <=> 2-Oxobutanoate + L-Glutamate (R10991__cyto), EC 2.6.1.42
   C02356_(S)-2-Aminobutanoate + C00026_2-Oxoglutarate <-> C00025_L-Glutamate + C00109_2-Oxobutanoate  (cytoplasmic)
   Genes: XP_025343425.1

23. L-Alanine + 2-Oxobutanoate <=> Pyruvate + (S)-2-Aminobutanoate (R10992__cyto), EC 2.6.1.44
   C00041_L-Alanine + C00109_2-Oxobutanoate <-> C02356_(S)-2-Aminobutanoate + C00022_Pyruvate  (cytoplasmic)

24. L-Cystine + H2O <=> Pyruvate + Ammonia + Thiocysteine (R02408__cyto), EC 4.4.1.13, 4.4.1.35, 4.4.1.1
   C00491_L-Cystine + C00001 <-> C00014_Ammonia + C00022_Pyruvate + C01962_Thiocysteine  (cytoplasmic)
   Genes: XP_025340817.1 or XP_025342154.1

25. L-Cystathionine + H2O <=> L-Homocysteine + Ammonia + Pyruvate (R01286__cyto), EC 4.4.1.13
   C02291_L-Cystathionine + C00001 <-> C00155_L-Homocysteine + C00014_Ammonia + C00022_Pyruvate  (cytoplasmic)
   Genes: XP_025340817.1

26. S-Adenosyl-L-methionine + L-Homocysteine => S-Adenosyl-L-homocysteine + L-Methionine (R00650__cyto), EC 2.1.1.10
   C00155_L-Homocysteine + C00019_S-Adenosyl-L-methionine -> C00021_S-Adenosyl-L-homocysteine + C00073_L-Methionine  (cytoplasmic)
   Genes: XP_025339683.1

27. S-Adenosyl-L-homocysteine + H2O <=> Adenosine + L-Homocysteine (R00192__cyto), EC 3.3.1.1
   C00021_S-Adenosyl-L-homocysteine + C00001 <-> C00155_L-Homocysteine + C00212_Adenosine  (cytoplasmic)
   Genes: XP_025341739.1

28. 5-Methyltetrahydropteroyltri-L-glutamate + L-Homocysteine <=> Tetrahydropteroyltri-L-glutamate + L-Methionine (R04405__cyto), EC 2.1.1.14
   C04489_5-Methyltetrahydropteroyltri-L-glutamate + C00155_L-Homocysteine <-> C04144_Tetrahydropteroyltri-L-glutamate + C00073_L-Methionine  (cytoplasmic)
   Genes: XP_025342317.1

29. 5-Methyltetrahydrofolate + L-Homocysteine <=> Tetrahydrofolate + L-Methionine (R00946__cyto), EC 2.1.1.13
   C00155_L-Homocysteine + C00440_5-Methyltetrahydrofolate <-> C00101_Tetrahydrofolate + C00073_L-Methionine  (cytoplasmic)
   Genes: XP_025339772.1 or XP_025340288.1 or XP_025340960.1 or XP_025341101.1 or XP_025341151.1 or XP_025341435.1 or XP_025341442.1 or XP_025342344.1 or XP_025342368.1 or XP_025342777.1 or XP_025343160.1 or XP_025344269.1 or XP_025344279.1

30. L-Cysteine + H2O => Hydrogen sulfide + Pyruvate + Ammonia (R00782__cyto), EC 4.4.1.13, 4.4.1.28, 4.4.1.1
   C00097_L-Cysteine + C00001 -> C00283_Hydrogen sulfide + C00014_Ammonia + C00022_Pyruvate  (cytoplasmic)
   Genes: XP_025340817.1 or XP_025342154.1

31. O-Succinyl-L-homoserine + Hydrogen sulfide => L-Homocysteine + Succinate (R01288__cyto), EC 2.5.1.48
   C00283_Hydrogen sulfide + C01118_O-Succinyl-L-homoserine -> C00155_L-Homocysteine + C00042_Succinate  (cytoplasmic)
   Genes: XP_025340376.1

32. O-Succinyl-L-homoserine + L-Cysteine <=> L-Cystathionine + Succinate (R03260__cyto), EC 2.5.1.48
   C00097_L-Cysteine + C01118_O-Succinyl-L-homoserine <-> C00042_Succinate + C02291_L-Cystathionine  (cytoplasmic)
   Genes: XP_025340376.1

33. L-Cystathionine + H2O => L-Cysteine + Ammonia + 2-Oxobutanoate (R01001__cyto), EC 4.4.1.1
   C02291_L-Cystathionine + C00001 -> C00097_L-Cysteine + C00014_Ammonia + C00109_2-Oxobutanoate  (cytoplasmic)
   Genes: XP_025342154.1

34. L-Cysteine + Glutathione + NADP+ <=> S-Glutathionyl-L-cysteine + NADPH (R00900__cyto), EC 1.8.1.10
   C00097_L-Cysteine + C00051_Glutathione + C00006_NADP+ <-> C05526_S-Glutathionyl-L-cysteine + C00005_NADPH + C00080_H+  (cytoplasmic)

35. L-Homoserine + NADP+ <=> L-Aspartate 4-semialdehyde + NADPH + H+ (R01775__cyto), EC 1.1.1.3
   C00263_L-Homoserine + C00006_NADP+ <-> C00005_NADPH + C00441_L-Aspartate 4-semialdehyde + C00080_H+  (cytoplasmic)
   Genes: XP_025340417.1 or XP_025340439.1 or XP_025341008.1 or XP_025341358.1

36. NADPH + H+ + 4-Phospho-L-aspartate => Orthophosphate + NADP+ + L-Aspartate 4-semialdehyde (R02291__cyto), EC 1.2.1.11
   C00005_NADPH + C00080_H+ + C03082_4-Phospho-L-aspartate -> C00441_L-Aspartate 4-semialdehyde + C00009_Orthophosphate + C00006_NADP+  (cytoplasmic)
   Genes: XP_025340761.1

37. S-Adenosyl-L-methionine + H+ => S-Adenosylmethioninamine + CO2 (R00178__cyto), EC 4.1.1.50
   C00019_S-Adenosyl-L-methionine + C00080_H+ -> C01137_S-Adenosylmethioninamine + C00011  (cytoplasmic)
   Genes: XP_025340113.1

38. S-Adenosylmethioninamine + Putrescine => 5'-Methylthioadenosine + Spermidine (R01920__cyto), EC 2.5.1.16
   C01137_S-Adenosylmethioninamine + C00134_Putrescine -> C00315_Spermidine + C00080_H+ + C00170_5'-Methylthioadenosine  (cytoplasmic)
   Genes: XP_025340257.1 or XP_025342943.1

39. L-Cysteine + Oxygen <=> 3-Sulfino-L-alanine (R00893__cyto), EC 1.13.11.20
   C00097_L-Cysteine + C00007_Oxygen <-> C00606_3-Sulfino-L-alanine  (cytoplasmic)
   Genes: XP_025343646.1

40. O-Acetyl-L-serine + Hydrogen sulfide => L-Cysteine + Acetate (R00897__cyto), EC 2.5.1.65, 2.5.1.47
   C00283_Hydrogen sulfide + C00979_O-Acetyl-L-serine -> C00097_L-Cysteine + C00033_Acetate  (cytoplasmic)
   Genes: XP_025340642.1

41. O-Phospho-L-serine + Hydrogen sulfide => L-Cysteine + Orthophosphate (R07274__cyto), EC 2.5.1.65, 2.5.1.47
   C00283_Hydrogen sulfide + C01005_O-Phospho-L-serine -> C00097_L-Cysteine + C00009_Orthophosphate  (cytoplasmic)
   Genes: XP_025340642.1

42. O-Acetyl-L-homoserine + Hydrogen sulfide => L-Homocysteine + Acetate (R01287__cyto), EC 2.5.1.49
   C00283_Hydrogen sulfide + C01077_O-Acetyl-L-homoserine -> C00155_L-Homocysteine + C00033_Acetate  (cytoplasmic)
   Genes: XP_025340642.1

43. O-Succinyl-L-homoserine + H2O => 2-Oxobutanoate + Succinate + Ammonia (R00999__cyto), EC 2.5.1.48
   C01118_O-Succinyl-L-homoserine + C00001 -> C00014_Ammonia + C00042_Succinate + C00109_2-Oxobutanoate  (cytoplasmic)
   Genes: XP_025340376.1

44. 2,3-Diketo-5-methylthiopentyl-1-phosphate <=> 2-Hydroxy-3-keto-5-methylthiopentenyl-1-phosphate (R07393__cyto), EC 5.3.2.5, 3.1.3.77
   C15650_2,3-Diketo-5-methylthiopentyl-1-phosphate <-> C15651_2-Hydroxy-3-keto-5-methylthiopentenyl-1-phosphate  (cytoplasmic)
   Genes: XP_025340854.1 or XP_025341834.1 or XP_025342652.1 or XP_025342994.1 or XP_025343016.1 or XP_025343521.1 or XP_025343755.1 or XP_025344459.1

45. L-Cysteine + 2-Oxoglutarate <=> Mercaptopyruvate + L-Glutamate (R00895__mito), EC 2.6.1.1
   C00097_L-Cysteine + C00026_2-Oxoglutarate <-> C00957_Mercaptopyruvate + C00025_L-Glutamate  (mitochondria)

46. L-Cysteine + 2-Oxoglutarate <=> Mercaptopyruvate + Glutamate (R00896__mito), EC 2.6.1.1
   C00097_L-Cysteine + C00026_2-Oxoglutarate <-> C00957_Mercaptopyruvate + C00302_Glutamate  (mitochondria)

47. Acetyl-CoA + L-Homoserine => CoA + O-Acetyl-L-homoserine (R01776__cyto), EC 2.3.1.31
   C00024_Acetyl-CoA + C00263_L-Homoserine -> C00010_CoA + C01077_O-Acetyl-L-homoserine  (cytoplasmic)
   Genes: XP_025341226.1 or XP_025343241.1

48. L-Cysteine + 2-Oxoglutarate <=> Mercaptopyruvate + L-Glutamate (R00895__pero), EC 2.6.1.1
   C00026_2-Oxoglutarate + C00097_L-Cysteine <-> C00957_Mercaptopyruvate + C00025_L-Glutamate  (peroxisome)

49. ATP + L-Aspartate => ADP + 4-Phospho-L-aspartate (R00480__cyto), EC 2.7.2.4
   C00049_L-Aspartate + C00002_ATP -> C00008_ADP + C03082_4-Phospho-L-aspartate  (cytoplasmic)
   Genes: XP_025340370.1

Genes: XP_025340376.1, XP_025340820.1, XP_025344315.1, XP_025340642.1, XP_025344688.1, XP_025340417.1, XP_025340439.1, XP_025341008.1, XP_025341358.1, XP_025341333.1, XP_025341535.1, XP_025342032.1, XP_025341302.1, XP_025340817.1, XP_025342154.1, XP_025342620.1, XP_025340257.1, XP_025342943.1, XP_025339631.1, XP_025340854.1, XP_025341834.1, XP_025342652.1, XP_025342994.1, XP_025343016.1, XP_025343521.1, XP_025343755.1, XP_025344459.1, XP_025342378.1, XP_025339683.1, XP_025340838.1, XP_025340322.1, XP_025340851.1, XP_025340184.1, XP_025340761.1, XP_025343646.1, XP_025341226.1, XP_025343241.1, XP_025341739.1, XP_025340113.1, XP_025343425.1, XP_025343215.1, XP_025342317.1, XP_025339772.1, XP_025340288.1, XP_025340960.1, XP_025341101.1, XP_025341151.1, XP_025341435.1, XP_025341442.1, XP_025342344.1, XP_025342368.1, XP_025342777.1, XP_025343160.1, XP_025344269.1, XP_025344279.1, XP_025340370.1